One subsystem of SRR9221893.asm1 (Gibbons-Lab/2021_microbiome_course_data), a genome-scale metabolic model of an organism or community that the file does not name: 10 reactions and 8 genes.
The model file names no subsystems; reactions are grouped by the subsystem or pathway that their identifiers have in BiGG, VMH, KEGG or MetaCyc, so a group may be only a fragment of its pathway.

- H2O + Two linked disacharide pentapeptide and tripeptide murein units (uncrosslinked, middle of chain) -> D-Alanine + Two linked disacharide tetrapeptide and tripeptide murein units (uncrosslinked, middle of chain) in the periplasm. Murein D,D-carboxypeptidase (murein5p3p) (periplasm) (EC 3.4.16.4), encoded by k79_42_1 or k79_63_47.
- 2 Undecaprenyl-diphospho-N-acetylmuramoyl-(N-acetylglucosamine)-L-ala-D-glu-meso-2,6-diaminopimeloyl-D-ala-D-ala [cytosol] -> 2 H+ [cytosol] + Two linked disacharide pentapeptide murein units (uncrosslinked, middle of chain) [periplasm] + 2 Undecaprenyl diphosphate [cytosol]. Murein polymerizing transglycosylase, encoded by k79_1_62 or k79_1_66 or k79_36_30 or k79_68_85 or (k79_1_66 and k79_36_30) or (k79_1_66 and k79_68_85).
- Two linked disacharide pentapeptide murein units (uncrosslinked, middle of chain) -> D-Alanine + Two disacharide linked murein units, pentapeptide crosslinked tetrapeptide (A2pm->D-ala) (middle of chain) in the periplasm. Murein crosslinking transpeptidase 1A:(A2pm->D-ala) (periplasm), encoded by k79_1_61 or k79_1_62 or k79_36_30 or k79_44_13 or k79_68_85.
- H2O + Two disacharide linked murein units, pentapeptide crosslinked tetrapeptide (A2pm->D-ala) (middle of chain) -> D-Alanine + Two disacharide linked murein units, tetrapeptide corsslinked tetrapeptide (A2pm->D-ala) (middle of chain) in the periplasm. Murein D,D-carboxypeptidase (murein5px4p) (periplasm) (EC 3.4.16.4), encoded by k79_42_1 or k79_63_47.
- Two linked disacharide pentapeptide murein units (uncrosslinked, middle of chain) -> D-Alanyl-D-alanine + Two disacharide linked murein units, pentapeptide corsslinked tripeptide (A2pm->A2pm) (middle of chain) in the periplasm. Murein crosslinking transpeptidase 1B:(A2pm->A2pm) (periplasm), encoded by k79_1_62 or k79_36_30 or k79_44_13 or k79_68_85.
- H2O + Two linked disacharide pentapeptide murein units (uncrosslinked, middle of chain) -> D-Alanine + Two linked disacharide pentapeptide and tetrapeptide murein units (uncrosslinked, middle of chain) in the periplasm. Murein D,D-carboxypeptidase (murein5p5p) (periplasm) (EC 3.4.16.4), encoded by k79_42_1 or k79_63_47.
- H2O + Two linked disacharide pentapeptide and tetrapeptide murein units (uncrosslinked, middle of chain) -> D-Alanine + Two linked disacharide tetrapeptide murein units (uncrosslinked, middle of chain) in the periplasm. Murein D,D-carboxypeptidase (murein5p4p) (periplasm) (EC 3.4.16.4), encoded by k79_42_1 or k79_63_47.
- Two linked disacharide pentapeptide murein units (uncrosslinked, middle of chain) [periplasm] + Undecaprenyl-diphospho-N-acetylmuramoyl-(N-acetylglucosamine)-L-ala-D-glu-meso-2,6-diaminopimeloyl-D-ala-D-ala [cytosol] -> H+ [cytosol] + Three linked disacharide pentapeptide murein units (uncrosslinked, middle of chain) [periplasm] + Undecaprenyl diphosphate [cytosol]. Murein polymerizing transglycosylase 2 (three linked units), encoded by k79_1_66 or k79_36_30 or k79_68_85 or (k79_1_66 and k79_36_30) or (k79_1_66 and k79_68_85).
- Three linked disacharide pentapeptide murein units (uncrosslinked, middle of chain) -> 2 D-Alanine + Three disacharide linked murein units (pentapeptide crosslinked tetrapeptide (A2pm->D-ala) tetrapeptide corsslinked tetrapeptide (A2pm->D-ala)) (middle of chain) in the periplasm. Murein crosslinking transpeptidase 1A:(A2pm->D-ala) (periplasm), encoded by k79_1_61 or k79_1_62 or k79_36_30 or k79_44_13 or k79_68_85.
- H2O + Three disacharide linked murein units (pentapeptide crosslinked tetrapeptide (A2pm->D-ala) tetrapeptide corsslinked tetrapeptide (A2pm->D-ala)) (middle of chain) -> D-Alanine + Three disacharide linked murein units (tetrapeptide crosslinked tetrapeptide (A2pm->D-ala) & tetrapeptide corsslinked tetrapeptide (A2pm->D-ala)) (middle of chain) in the periplasm. Murein D,D-carboxypeptidase (murein5px4px4p) (periplasm) (EC 3.4.16.4), encoded by k79_42_1 or k79_63_47.

Genes: k79_1_61, k79_1_62, k79_36_30, k79_44_13, k79_68_85, k79_42_1, k79_63_47, k79_1_66

Subsystem: Murein Biosynthesis